Nicotinate and nicotinamide metabolism in Prochlorococcus marinus str. MIT 9515
Subsystem of KBase model GCF_000015665.1, a genome-scale metabolic model of Prochlorococcus marinus str. MIT 9515. It holds 9 reactions and 10 genes.
The model file names no subsystems; reactions are grouped by the subsystem or pathway that their identifiers have in BiGG, VMH, KEGG or MetaCyc, so a group may be only a fragment of its pathway.

1. NADPH:NAD+ oxidoreductase (B-specific) (rxn00083_c0), EC 1.6.1.1, 1.6.1.2, 1.6.1.3
   NAD + NADPH ⇌ NADH + NADP  (cytosol)
   Genes: (P9515_RS06305 and P9515_RS06310) or P9515_RS06300
   KEGG R00112

2. ATP:NAD+ 2'-phosphotransferase (rxn00077_c0), EC 2.7.1.23
   ATP + NAD ⇌ NADP + ADP + H+  (cytosol)
   Genes: P9515_RS06895 and P9515_RS00900
   KEGG R00104

3. L-aspartate:oxygen oxidoreductase (rxn00338_c0), EC 1.4.3.16
   O2 + L-Aspartate → H2O2 + H+ + Iminoaspartate  (cytosol)
   Genes: nadB
   KEGG R00481

4. glycerone phosphate:iminosuccinate alkyltransferase (cyclizing) (rxn02988_c0), EC 2.5.1.72
   Glycerone-phosphate + Iminoaspartate → 2 H2O + Phosphate + Quinolinate  (cytosol)
   Genes: nadA
   KEGG R04292

5. Nicotinate-nucleotide:pyrophosphate phosphoribosyltransferase (carboxylating) (rxn02402_c0), EC 2.4.2.19
   H+ + PRPP + Quinolinate → CO2 + PPi + Nicotinate ribonucleotide  (cytosol)
   Genes: nadC
   KEGG R03348

6. ATP:nicotinamide-nucleotide adenylyltransferase (rxn02155_c0), EC 2.7.7.1, 2.7.7.18
   ATP + Nicotinate ribonucleotide ⇌ PPi + Deamido-NAD  (cytosol)
   Genes: P9515_RS07735
   KEGG R03005

7. Deamido-NAD+:L-glutamine amido-ligase (AMP-forming) (rxn00190_c0), EC 6.3.5.1
   H2O + ATP + L-Glutamine + Deamido-NAD → NAD + PPi + AMP + L-Glutamate + 2 H+  (cytosol)
   Genes: P9515_RS07740
   KEGG R00257

8. deamido-NAD+:ammonia ligase (AMP-forming) (rxn00138_c0), EC 6.3.1.5, 6.3.5.1
   ATP + NH3 + Deamido-NAD → NAD + PPi + AMP + 2 H+  (cytosol)
   Genes: P9515_RS07740
   KEGG R00189

9. Nicotinate D-ribonucleotide:diphosphate phosphoribosyltransferase (rxn01265_c0), EC 2.4.2.11
   PRPP + Niacin → PPi + Nicotinate ribonucleotide  (cytosol)
   KEGG R01724

Genes: nadA, P9515_RS07740, nadC, P9515_RS07735, P9515_RS06305, P9515_RS06310, P9515_RS06300, P9515_RS06895, P9515_RS00900, nadB